Biosynthesis of amino acids - Streptomyces fagopyri
KEGG pathway sfy01230
Organism: Streptomyces fagopyri (Prokaryotes > Bacteria > Actinomycetota > Streptomyces)
The steps and any description are KEGG's general ones. This genome's genes are matched to them by orthology.
Only part of this genome's gene assignments is listed here.
Class: Pathway map

This map presents a modular architecture of the biosynthesis pathways of twenty amino acids, which may be viewed as consisting of the core part and its extensions. The core part is the KEGG module for conversion of three-carbon compounds from glyceraldehyde-3P to pyruvate, together with the pathways around serine and glycine. This KEGG module is the most conserved one in the KEGG MODULE database and is found in almost all the completely sequenced genomes. The extensions are the pathways containing the reaction modules RM001, RM033, RM032, and RM002 for biosynthesis of branched-chain amino acids (left) and basic amino acids (bottom), and the pathways for biosynthesis of histidine and aromatic amino acids (top right). It is interesting to note that the so-called essential amino acids that cannot be synthesized in human and other organisms generally appear in these extensions. Furthermore, the bottom extension of basic amino acids appears to be most divergent containing multiple pathways for lysine biosynthesis and multiple gene sets for arginine biosynthesis.

Valine/isoleucine biosynthesis, pyruvate => valine / 2-oxobutanoate => isoleucine (module M00019, complete in this genome)
Step 1: Pyruvate => (S)-2-Acetolactate. (S)-2-Acetolactate + CO2 <=> 2 Pyruvate (R00226, EC 2.2.1.6). Catalysed by acetolactate synthase I/II/III large subunit: alsS (GFH48_02345), GFH48_07690, GFH48_13410, GFH48_25775; acetolactate synthase I/III small subunit: ilvN (GFH48_13405).
Step 2: (S)-2-Acetolactate <=> 3-Hydroxy-3-methyl-2-oxobutanoic acid (R05071, EC 1.1.1.86). Catalysed by ketol-acid reductoisomerase: ilvC (GFH48_13400).
Step 3: 3-Hydroxy-3-methyl-2-oxobutanoic acid => (R)-2,3-Dihydroxy-3-methylbutanoate. (R)-2,3-Dihydroxy-3-methylbutanoate + NADP+ <=> 3-Hydroxy-3-methyl-2-oxobutanoic acid + NADPH + H+ (R04440, EC 1.1.1.86). Catalysed by ketol-acid reductoisomerase: ilvC.
* Alternative to steps 2-3: (S)-2-Acetolactate => (R)-2,3-Dihydroxy-3-methylbutanoate. (R)-2,3-Dihydroxy-3-methylbutanoate + NADP+ <=> (S)-2-Acetolactate + NADPH + H+ (R04439, EC 1.1.1.86). Catalysed by ketol-acid reductoisomerase: ilvC.
Step 4: (R)-2,3-Dihydroxy-3-methylbutanoate => 3-Methyl-2-oxobutanoic acid. (R)-2,3-Dihydroxy-3-methylbutanoate <=> 3-Methyl-2-oxobutanoic acid + H2O (R04441, EC 4.2.1.9). Catalysed by dihydroxy-acid dehydratase: ilvD (GFH48_18465).
Step 5: 3-Methyl-2-oxobutanoic acid <=> L-Valine. L-Valine + 2-Oxoglutarate <=> 3-Methyl-2-oxobutanoic acid + L-Glutamate (R01214, EC 2.6.1.42). Catalysed by branched-chain amino acid aminotransferase: GFH48_13340, GFH48_32810.
Step 6: New starting compound: 2-Oxobutanoate => (S)-2-Aceto-2-hydroxybutanoate. Pyruvate + 2-Oxobutanoate <=> (S)-2-Aceto-2-hydroxybutanoate + CO2 (R08648, EC 2.2.1.6). Catalysed by acetolactate synthase I/II/III large subunit: alsS, GFH48_07690, GFH48_13410, GFH48_25775; acetolactate synthase I/III small subunit: ilvN.
Step 7: (S)-2-Aceto-2-hydroxybutanoate <=> (R)-3-Hydroxy-3-methyl-2-oxopentanoate (R05069, EC 1.1.1.86). Catalysed by ketol-acid reductoisomerase: ilvC.
Step 8: (R)-3-Hydroxy-3-methyl-2-oxopentanoate => (R)-2,3-Dihydroxy-3-methylpentanoate. (R)-2,3-Dihydroxy-3-methylpentanoate + NADP+ <=> (R)-3-Hydroxy-3-methyl-2-oxopentanoate + NADPH + H+ (R05068, EC 1.1.1.86). Catalysed by ketol-acid reductoisomerase: ilvC.
Step 9: (R)-2,3-Dihydroxy-3-methylpentanoate => (S)-3-Methyl-2-oxopentanoic acid. (R)-2,3-Dihydroxy-3-methylpentanoate <=> (S)-3-Methyl-2-oxopentanoic acid + H2O (R05070, EC 4.2.1.9). Catalysed by dihydroxy-acid dehydratase: ilvD.
Step 10: (S)-3-Methyl-2-oxopentanoic acid <=> L-Isoleucine. L-Isoleucine + 2-Oxoglutarate <=> (S)-3-Methyl-2-oxopentanoic acid + L-Glutamate (R02199, EC 2.6.1.42). Catalysed by branched-chain amino acid aminotransferase: GFH48_13340, GFH48_32810.

Histidine biosynthesis, PRPP => histidine (module M00026, complete in this genome)
Step 1: 5-Phospho-alpha-D-ribose 1-diphosphate => 1-(5-Phospho-D-ribosyl)-ATP. Reaction R01071.
Step 2: 1-(5-Phospho-D-ribosyl)-ATP => Phosphoribosyl-AMP. Reaction R04035.
Step 3: Phosphoribosyl-AMP => 5-(5-Phospho-D-ribosylaminoformimino)-1-(5-phosphoribosyl)-imidazole-4-carboxamide. Phosphoribosyl-AMP + H2O <=> 5-(5-Phospho-D-ribosylaminoformimino)-1-(5-phosphoribosyl)-imidazole-4-carboxamide (R04037, EC 3.5.4.19). Catalysed by phosphoribosyl-AMP cyclohydrolase: hisI (GFH48_29720).
Step 4: 5-(5-Phospho-D-ribosylaminoformimino)-1-(5-phosphoribosyl)-imidazole-4-carboxamide <=> N-(5'-Phospho-D-1'-ribulosylformimino)-5-amino-1-(5''-phospho-D-ribosyl)-4-imidazolecarboxamide (R04640, EC 5.3.1.16). Catalysed by phosphoribosyl isomerase A: priA (GFH48_29700).
Step 5: N-(5'-Phospho-D-1'-ribulosylformimino)-5-amino-1-(5''-phospho-D-ribosyl)-4-imidazolecarboxamide => D-erythro-1-(Imidazol-4-yl)glycerol 3-phosphate. N-(5'-Phospho-D-1'-ribulosylformimino)-5-amino-1-(5''-phospho-D-ribosyl)-4-imidazolecarboxamide + L-Glutamine <=> D-erythro-1-(Imidazol-4-yl)glycerol 3-phosphate + 1-(5'-Phosphoribosyl)-5-amino-4-imidazolecarboxamide + L-Glutamate (R04558, EC 4.3.2.10). Catalysed by imidazole glycerol-phosphate synthase subunit HisF: hisF (GFH48_29710); imidazole glycerol-phosphate synthase subunit HisH: hisH (GFH48_29695).
Step 6: D-erythro-1-(Imidazol-4-yl)glycerol 3-phosphate => 3-(Imidazol-4-yl)-2-oxopropyl phosphate. D-erythro-1-(Imidazol-4-yl)glycerol 3-phosphate <=> 3-(Imidazol-4-yl)-2-oxopropyl phosphate + H2O (R03457, EC 4.2.1.19). Catalysed by imidazoleglycerol-phosphate dehydratase: hisB (GFH48_29690).
Step 7: 3-(Imidazol-4-yl)-2-oxopropyl phosphate => L-Histidinol phosphate. L-Histidinol phosphate + 2-Oxoglutarate <=> 3-(Imidazol-4-yl)-2-oxopropyl phosphate + L-Glutamate (R03243, EC 2.6.1.9). Catalysed by histidinol-phosphate aminotransferase: hisC (GFH48_20955), GFH48_29685, GFH48_30830.
Step 8: L-Histidinol phosphate => L-Histidinol. L-Histidinol phosphate + H2O <=> L-Histidinol + Orthophosphate (R03013, EC 3.1.3.15). Catalysed by histidinol-phosphatase: hisN (GFH48_14995).
Step 9: L-Histidinol => L-Histidinal. L-Histidinol + NAD+ <=> L-Histidinal + NADH + H+ (R03012, EC 1.1.1.23). Catalysed by histidinol dehydrogenase: hisD (GFH48_29680).
Step 10: L-Histidinal => L-Histidine. L-Histidinal + H2O + NAD+ <=> L-Histidine + NADH + H+ (R01163, EC 1.1.1.23). Catalysed by histidinol dehydrogenase: hisD.

Ornithine biosynthesis, glutamate => ornithine (module M00028, complete in this genome)
Step 1: L-Glutamate => N-Acetyl-L-glutamate. Acetyl-CoA + L-Glutamate <=> CoA + N-Acetyl-L-glutamate (R00259, EC 2.3.1.1). Catalysed by amino-acid N-acetyltransferase: GFH48_18575; glutamate N-acetyltransferase / amino-acid N-acetyltransferase: argJ (GFH48_32590).
Step 2: N-Acetyl-L-glutamate => N-Acetyl-L-glutamate 5-phosphate. ATP + N-Acetyl-L-glutamate <=> ADP + N-Acetyl-L-glutamate 5-phosphate (R02649, EC 2.7.2.8). Catalysed by acetylglutamate kinase: argB (GFH48_32595).
Step 3: N-Acetyl-L-glutamate 5-phosphate => N-Acetyl-L-glutamate 5-semialdehyde. N-Acetyl-L-glutamate 5-semialdehyde + Orthophosphate + NADP+ <=> N-Acetyl-L-glutamate 5-phosphate + NADPH + H+ (R03443, EC 1.2.1.38). Catalysed by N-acetyl-gamma-glutamyl-phosphate reductase: GFH48_32585.
Step 4: N-Acetyl-L-glutamate 5-semialdehyde => N-Acetylornithine. N-Acetylornithine + 2-Oxoglutarate <=> N-Acetyl-L-glutamate 5-semialdehyde + L-Glutamate (R02283, EC 2.6.1.11). Catalysed by acetylornithine/N-succinyldiaminopimelate aminotransferase: GFH48_32600.
Step 5: N-Acetylornithine => L-Ornithine. N-Acetylornithine + H2O <=> Acetate + L-Ornithine (R00669, EC 3.5.1.16). Catalysed by acetylornithine deacetylase: GFH48_07820. Alternatively: N-Acetylornithine + L-Glutamate <=> L-Ornithine + N-Acetyl-L-glutamate (R02282, EC 2.3.1.35). Catalysed by glutamate N-acetyltransferase / amino-acid N-acetyltransferase: argJ.

Threonine biosynthesis, aspartate => homoserine => threonine (module M00018, complete in this genome)
Step 1: L-Aspartate => 4-Phospho-L-aspartate. ATP + L-Aspartate <=> ADP + 4-Phospho-L-aspartate (R00480, EC 2.7.2.4). Catalysed by aspartate kinase: GFH48_19385.
Step 2: 4-Phospho-L-aspartate => L-Aspartate 4-semialdehyde. L-Aspartate 4-semialdehyde + Orthophosphate + NADP+ <=> 4-Phospho-L-aspartate + NADPH + H+ (R02291, EC 1.2.1.11). Catalysed by aspartate-semialdehyde dehydrogenase: GFH48_19380, GFH48_26420.
Step 3: L-Aspartate 4-semialdehyde => L-Homoserine. L-Homoserine + NAD+ <=> L-Aspartate 4-semialdehyde + NADH + H+ (R01773, EC 1.1.1.3). Catalysed by homoserine dehydrogenase: GFH48_14175. Alternatively: L-Homoserine + NADP+ <=> L-Aspartate 4-semialdehyde + NADPH + H+ (R01775, EC 1.1.1.3). Catalysed by homoserine dehydrogenase: GFH48_14175.
Step 4: L-Homoserine => O-Phospho-L-homoserine. ATP + L-Homoserine <=> ADP + O-Phospho-L-homoserine (R01771, EC 2.7.1.39). Catalysed by homoserine kinase: GFH48_14165.
Step 5: O-Phospho-L-homoserine => L-Threonine. O-Phospho-L-homoserine + H2O <=> L-Threonine + Orthophosphate (R01466, EC 4.2.3.1). Catalysed by threonine synthase: GFH48_15630.

Glycolysis, core module involving three-carbon compounds (module M00002, complete in this genome)
Step 1: Glycerone phosphate <=> D-Glyceraldehyde 3-phosphate. D-Glyceraldehyde 3-phosphate <=> Glycerone phosphate (R01015, EC 5.3.1.1). Catalysed by triosephosphate isomerase (TIM): GFH48_30390.
Step 2: D-Glyceraldehyde 3-phosphate <=> 3-Phospho-D-glyceroyl phosphate. D-Glyceraldehyde 3-phosphate + Orthophosphate + NAD+ <=> 3-Phospho-D-glyceroyl phosphate + NADH + H+ (R01061, EC 1.2.1.12). Catalysed by glyceraldehyde 3-phosphate dehydrogenase (phosphorylating): gap (GFH48_30380).
Step 3: 3-Phospho-D-glyceroyl phosphate <=> 3-Phospho-D-glycerate. ATP + 3-Phospho-D-glycerate <=> ADP + 3-Phospho-D-glyceroyl phosphate (R01512, EC 2.7.2.3). Catalysed by phosphoglycerate kinase: pgk (GFH48_30385).
Step 4: 3-Phospho-D-glycerate <=> 2-Phospho-D-glycerate. 2-Phospho-D-glycerate <=> 3-Phospho-D-glycerate (R01518, EC 5.4.2.11). Catalysed by 2,3-bisphosphoglycerate-dependent phosphoglycerate mutase: GFH48_22215.
Step 5: 2-Phospho-D-glycerate <=> Phosphoenolpyruvate. Reaction R00658.
Step 6: Phosphoenolpyruvate => Pyruvate. ATP + Pyruvate <=> ADP + Phosphoenolpyruvate (R00200, EC 2.7.1.40). Catalysed by pyruvate kinase: pyk (GFH48_13865), pyk (GFH48_29970).

Lysine biosynthesis, succinyl-DAP pathway, aspartate => lysine (module M00016, complete in this genome)
Step 1: L-Aspartate => 4-Phospho-L-aspartate. Reaction R00480 (GFH48_19385), as in step 1 of module M00018.
Step 2: 4-Phospho-L-aspartate => L-Aspartate 4-semialdehyde. Reaction R02291 (GFH48_19380, GFH48_26420), as in step 2 of module M00018.
Step 3: L-Aspartate 4-semialdehyde => (2S,4S)-4-Hydroxy-2,3,4,5-tetrahydrodipicolinate. Reaction R10147.
Step 4: (2S,4S)-4-Hydroxy-2,3,4,5-tetrahydrodipicolinate => 2,3,4,5-Tetrahydrodipicolinate. Reaction R04198 or R04199.
Step 5: 2,3,4,5-Tetrahydrodipicolinate => N-Succinyl-2-L-amino-6-oxoheptanedioate. Succinyl-CoA + 2,3,4,5-Tetrahydrodipicolinate + H2O <=> CoA + N-Succinyl-2-L-amino-6-oxoheptanedioate (R04365, EC 2.3.1.117). Catalysed by 2,3,4,5-tetrahydropyridine-2,6-dicarboxylate N-succinyltransferase: dapD (GFH48_30535).
Step 6: N-Succinyl-2-L-amino-6-oxoheptanedioate => N-Succinyl-LL-2,6-diaminoheptanedioate. N-Succinyl-LL-2,6-diaminoheptanedioate + 2-Oxoglutarate <=> N-Succinyl-2-L-amino-6-oxoheptanedioate + L-Glutamate (R04475, EC 2.6.1.17). Catalysed by acetylornithine/N-succinyldiaminopimelate aminotransferase: GFH48_32600; N-succinyldiaminopimelate aminotransferase: GFH48_19575.
Step 7: N-Succinyl-LL-2,6-diaminoheptanedioate => LL-2,6-Diaminoheptanedioate. Reaction R02734.
Step 8: LL-2,6-Diaminoheptanedioate => meso-2,6-Diaminoheptanedioate. Reaction R02735.
Step 9: meso-2,6-Diaminoheptanedioate => L-Lysine. meso-2,6-Diaminoheptanedioate <=> L-Lysine + CO2 (R00451, EC 4.1.1.20). Catalysed by diaminopimelate decarboxylase: lysA (GFH48_14180).

Pentose phosphate pathway, non-oxidative phase, fructose-6P => ribose-5P (module M00007, complete in this genome)
Step 1: D-Fructose 6-phosphate + D-Glyceraldehyde 3-phosphate <=> D-Erythrose 4-phosphate + D-Xylulose 5-phosphate (R01067, EC 2.2.1.1). Catalysed by transketolase: GFH48_07950.
Step 2: D-Erythrose 4-phosphate + D-Fructose 6-phosphate <=> Sedoheptulose 7-phosphate + D-Glyceraldehyde 3-phosphate. Sedoheptulose 7-phosphate + D-Glyceraldehyde 3-phosphate <=> D-Erythrose 4-phosphate + D-Fructose 6-phosphate (R08575, EC 2.2.1.2). Catalysed by transaldolase: tal (GFH48_08805), tal (GFH48_30430).
Step 3: Sedoheptulose 7-phosphate + D-Glyceraldehyde 3-phosphate <=> D-Ribose 5-phosphate + D-Xylulose 5-phosphate (R01641, EC 2.2.1.1). Catalysed by transketolase: GFH48_07950.
Step 4: D-Xylulose 5-phosphate <=> D-Ribulose 5-phosphate. D-Ribulose 5-phosphate <=> D-Xylulose 5-phosphate (R01529, EC 5.1.3.1). Catalysed by ribulose-phosphate 3-epimerase: rpe (GFH48_33195).
Step 5: D-Ribulose 5-phosphate <=> D-Ribose 5-phosphate. Reaction R01056.

Serine biosynthesis, glycerate-3P => serine (module M00020, complete in this genome)
Step 1: 3-Phospho-D-glycerate <=> 3-Phosphonooxypyruvate. 3-Phospho-D-glycerate + NAD+ <=> 3-Phosphonooxypyruvate + NADH + H+ (R01513, EC 1.1.1.95). Catalysed by D-3-phosphoglycerate dehydrogenase / 2-oxoglutarate reductase: GFH48_13395, GFH48_26490.
Step 2: 3-Phosphonooxypyruvate <=> O-Phospho-L-serine. O-Phospho-L-serine + 2-Oxoglutarate <=> 3-Phosphonooxypyruvate + L-Glutamate (R04173, EC 2.6.1.52). Catalysed by phosphoserine aminotransferase: serC (GFH48_22775).
Step 3: O-Phospho-L-serine => L-Serine. O-Phospho-L-serine + H2O <=> L-Serine + Orthophosphate (R00582, EC 3.1.3.3). Catalysed by phosphoserine phosphatase: GFH48_20870.

Citrate cycle, first carbon oxidation, oxaloacetate => 2-oxoglutarate (module M00010, complete in this genome)
Step 1: Oxaloacetate + Acetyl-CoA => Citrate. Citrate + CoA <=> Acetyl-CoA + H2O + Oxaloacetate (R00351, EC 2.3.3.1). Catalysed by citrate synthase: GFH48_03140, GFH48_11645, GFH48_11650, GFH48_22875, GFH48_25935.
Step 2: Citrate => Isocitrate. Citrate <=> cis-Aconitate + H2O (R01325, EC 4.2.1.3). Catalysed by aconitate hydratase: acnA (GFH48_11265). Then: Isocitrate <=> cis-Aconitate + H2O (R01900, EC 4.2.1.3). Catalysed by aconitate hydratase: acnA. Alternatively: Citrate <=> Isocitrate (R01324, EC 4.2.1.3). Catalysed by aconitate hydratase: acnA.
Step 3: Isocitrate => 2-Oxoglutarate. Isocitrate + NADP+ <=> Oxalosuccinate + NADPH + H+ (R01899, EC 1.1.1.42). Catalysed by isocitrate dehydrogenase: GFH48_07740. Then: Oxalosuccinate <=> 2-Oxoglutarate + CO2 (R00268, EC 1.1.1.42). Catalysed by isocitrate dehydrogenase: GFH48_07740. Alternatively: Isocitrate + NADP+ <=> 2-Oxoglutarate + CO2 + NADPH + H+ (R00267, EC 1.1.1.42). Catalysed by isocitrate dehydrogenase: GFH48_07740.

Arginine biosynthesis, ornithine => arginine (module M00844, complete in this genome)
Step 1: Carbamoyl phosphate + L-Ornithine => L-Citrulline. Carbamoyl phosphate + L-Ornithine <=> Orthophosphate + L-Citrulline (R01398, EC 2.1.3.3). Catalysed by ornithine carbamoyltransferase: argF (GFH48_11335).
Step 2: L-Citrulline + L-Aspartate => N-(L-Arginino)succinate. ATP + L-Citrulline + L-Aspartate <=> AMP + Diphosphate + N-(L-Arginino)succinate (R01954, EC 6.3.4.5). Catalysed by argininosuccinate synthase: GFH48_32655, argG (GFH48_38000).
Step 3: N-(L-Arginino)succinate => L-Arginine + Fumarate. N-(L-Arginino)succinate <=> Fumarate + L-Arginine (R01086, EC 4.3.2.1). Catalysed by argininosuccinate lyase: argH (GFH48_32660).

Cysteine biosynthesis, homocysteine + serine => cysteine (module M00338, complete in this genome)
Step 1: L-Serine + L-Homocysteine => L-Cystathionine. L-Serine + L-Homocysteine <=> L-Cystathionine + H2O (R01290, EC 4.2.1.22). Catalysed by cystathionine beta-synthase: GFH48_24105.
Step 2: L-Cystathionine => L-Cysteine. L-Cystathionine + H2O <=> L-Cysteine + Ammonia + 2-Oxobutanoate (R01001, EC 4.4.1.1). Catalysed by cystathionine gamma-lyase: GFH48_20890.

Methionine biosynthesis, aspartate => homoserine => methionine (module M00017, partly present)
Step 1: L-Aspartate => 4-Phospho-L-aspartate. Reaction R00480 (GFH48_19385), as in step 1 of module M00018.
Step 2: 4-Phospho-L-aspartate => L-Aspartate 4-semialdehyde. Reaction R02291 (GFH48_19380, GFH48_26420), as in step 2 of module M00018.
Step 3: L-Aspartate 4-semialdehyde => L-Homoserine. Reaction R01773 (GFH48_14175), as in step 3 of module M00018. Alternatively: Reaction R01775 (GFH48_14175), as in step 3 of module M00018.
Step 4: L-Homoserine => O-Succinyl-L-homoserine. Reaction R01777.
Step 5: O-Succinyl-L-homoserine => L-Cystathionine. O-Succinyl-L-homoserine + L-Cysteine <=> L-Cystathionine + Succinate (R03260, EC 2.5.1.48). Catalysed by cystathionine gamma-synthase: GFH48_16100.
Step 6: From the product of step 3: L-Homoserine => O-Phospho-L-homoserine. Reaction R01771 (GFH48_14165), as in step 4 of module M00018.
Step 7: O-Phospho-L-homoserine => L-Cystathionine. Reaction R13363.
Step 8: L-Cystathionine => L-Homocysteine. Reaction R01286.
Step 9: L-Homocysteine => L-Methionine. 5-Methyltetrahydrofolate + L-Homocysteine <=> Tetrahydrofolate + L-Methionine (R00946, EC 2.1.1.13). Catalysed by 5-methyltetrahydrofolate--homocysteine methyltransferase: metH (GFH48_32080). Alternatively: 5-Methyltetrahydropteroyltri-L-glutamate + L-Homocysteine <=> Tetrahydropteroyltri-L-glutamate + L-Methionine (R04405, EC 2.1.1.14). Catalysed by 5-methyltetrahydropteroyltriglutamate--homocysteine methyltransferase: metE (GFH48_38070).

Phenylalanine biosynthesis, chorismate => phenylpyruvate => phenylalanine (module M00024, partly present)
Step 1: Chorismate <=> Prephenate (R01715, EC 5.4.99.5). Catalysed by chorismate mutase: GFH48_29935; chorismate mutase: GFH48_17055; chorismate mutase: aroH (GFH48_31430).
Step 2: Prephenate => Phenylpyruvate. Prephenate <=> Phenylpyruvate + H2O + CO2 (R01373, EC 4.2.1.51). Catalysed by prephenate dehydratase: pheA (GFH48_21055).
Step 3: Phenylpyruvate => L-Phenylalanine. L-Phenylalanine + 2-Oxoglutarate <=> Phenylpyruvate + L-Glutamate (R00694, EC 2.6.1.1, 2.6.1.9). Catalysed by aspartate aminotransferase: GFH48_17605; histidinol-phosphate aminotransferase: hisC, GFH48_29685, GFH48_30830.

Further reactions
* N-Acetyl-L-citrulline => L-Citrulline. N-Acetyl-L-citrulline + H2O <=> Acetate + L-Citrulline (R09107, EC 3.5.1.16). Catalysed by acetylornithine deacetylase: GFH48_07820.
* 3-Dehydroquinate => 3-Dehydroshikimate. 3-Dehydroquinate <=> 3-Dehydroshikimate + H2O (R03084, EC 4.2.1.10). Catalysed by 3-dehydroquinate dehydratase II: aroQ (GFH48_30295).
* Shikimate 3-phosphate => 5-O-(1-Carboxyvinyl)-3-phosphoshikimate. Phosphoenolpyruvate + Shikimate 3-phosphate <=> Orthophosphate + 5-O-(1-Carboxyvinyl)-3-phosphoshikimate (R03460, EC 2.5.1.19). Catalysed by 3-phosphoshikimate 1-carboxyvinyltransferase: aroA (GFH48_14975).
* 5-O-(1-Carboxyvinyl)-3-phosphoshikimate => Chorismate. 5-O-(1-Carboxyvinyl)-3-phosphoshikimate <=> Chorismate + Orthophosphate (R01714, EC 4.2.3.5). Catalysed by chorismate synthase: aroC (GFH48_33070).
* L-Methionine => S-Adenosyl-L-methionine. Orthophosphate + Diphosphate + S-Adenosyl-L-methionine <=> ATP + L-Methionine + H2O (R00177, EC 2.5.1.6). Catalysed by S-adenosylmethionine synthetase: GFH48_33170.
* Chorismate => Anthranilate. Chorismate + Ammonia <=> Anthranilate + Pyruvate + H2O (R00985, EC 4.1.3.27). Catalysed by anthranilate synthase component I: GFH48_29725.
* Chorismate => Anthranilate. Chorismate + L-Glutamine <=> Anthranilate + Pyruvate + L-Glutamate (R00986, EC 4.1.3.27). Catalysed by anthranilate synthase component I: GFH48_29725.
* Anthranilate => N-(5-Phospho-D-ribosyl)anthranilate. N-(5-Phospho-D-ribosyl)anthranilate + Diphosphate <=> Anthranilate + 5-Phospho-alpha-D-ribose 1-diphosphate (R01073, EC 2.4.2.18). Catalysed by anthranilate phosphoribosyltransferase: trpD (GFH48_29215).
* N-(5-Phospho-D-ribosyl)anthranilate <=> 1-(2-Carboxyphenylamino)-1-deoxy-D-ribulose 5-phosphate (R03509, EC 5.3.1.24). Catalysed by phosphoribosyl isomerase A: priA.
* 1-(2-Carboxyphenylamino)-1-deoxy-D-ribulose 5-phosphate => Indoleglycerol phosphate. 1-(2-Carboxyphenylamino)-1-deoxy-D-ribulose 5-phosphate <=> Indoleglycerol phosphate + CO2 + H2O (R03508, EC 4.1.1.48). Catalysed by indole-3-glycerol phosphate synthase: trpC (GFH48_29745).
* Indoleglycerol phosphate => L-Tryptophan. L-Serine + Indoleglycerol phosphate <=> L-Tryptophan + D-Glyceraldehyde 3-phosphate + H2O (R02722, EC 4.2.1.20). Catalysed by tryptophan synthase beta chain: trpB (GFH48_29755).
* D-Fructose 1,6-bisphosphate <=> D-Glyceraldehyde 3-phosphate. D-Fructose 1,6-bisphosphate <=> Glycerone phosphate + D-Glyceraldehyde 3-phosphate (R01068, EC 4.1.2.13). Catalysed by fructose-bisphosphate aldolase, class II: fbaA (GFH48_19535).
* (S)-1-Pyrroline-5-carboxylate => L-Proline. L-Proline + NADP+ <=> (S)-1-Pyrroline-5-carboxylate + NADPH + H+ (R01251, EC 1.5.1.2). Catalysed by pyrroline-5-carboxylate reductase: proC (GFH48_18425).
* (R)-2-Methylmalate => 2-Methylmaleate. (R)-2-Methylmalate <=> 2-Methylmaleate + H2O (R03896, EC 4.2.1.35). Catalysed by 3-isopropylmalate/(R)-2-methylmalate dehydratase large subunit: leuC (GFH48_02910), leuC (GFH48_13160); 3-isopropylmalate/(R)-2-methylmalate dehydratase small subunit: leuD (GFH48_02915), leuD (GFH48_13155).
* 2-Methylmaleate => D-erythro-3-Methylmalate. 2-Methylmaleate + H2O <=> D-erythro-3-Methylmalate (R03898, EC 4.2.1.35). Catalysed by 3-isopropylmalate/(R)-2-methylmalate dehydratase large subunit: leuC; 3-isopropylmalate/(R)-2-methylmalate dehydratase small subunit: leuD.
* 3-(4-Hydroxyphenyl)pyruvate => L-Tyrosine. L-Tyrosine + 2-Oxoglutarate <=> 3-(4-Hydroxyphenyl)pyruvate + L-Glutamate (R00734, EC 2.6.1.1, 2.6.1.9). Catalysed by aspartate aminotransferase: GFH48_17605; histidinol-phosphate aminotransferase: hisC, GFH48_29685, GFH48_30830.
* L-Arogenate => L-Phenylalanine. L-Arogenate <=> L-Phenylalanine + H2O + CO2 (R00691, EC 4.2.1.51). Catalysed by prephenate dehydratase: pheA.
* O-Acetyl-L-serine + Hydrogen sulfide => L-Cysteine. O-Acetyl-L-serine + Hydrogen sulfide <=> L-Cysteine + Acetate (R00897, EC 2.5.1.47). Catalysed by cysteine synthase: GFH48_36215.
* L-Aspartate 4-semialdehyde => L-2,4-Diaminobutanoate. L-Glutamate + L-Aspartate 4-semialdehyde <=> 2-Oxoglutarate + L-2,4-Diaminobutanoate (R06977, EC 2.6.1.76). Catalysed by diaminobutyrate-2-oxoglutarate transaminase: GFH48_11840, ectB (GFH48_30780).
* Pyruvate => Oxaloacetate. ATP + Pyruvate + HCO3- <=> ADP + Orthophosphate + Oxaloacetate (R00344, EC 6.4.1.1). Catalysed by pyruvate carboxylase: GFH48_35510.
* 3-Methyl-2-oxobutanoic acid => alpha-Isopropylmalate. alpha-Isopropylmalate + CoA <=> Acetyl-CoA + 3-Methyl-2-oxobutanoic acid + H2O (R01213, EC 2.3.3.13). Catalysed by 2-isopropylmalate synthase: GFH48_02905, GFH48_13305, leuA (GFH48_27205).
* alpha-Isopropylmalate => (2R,3S)-3-Isopropylmalate. (2R,3S)-3-Isopropylmalate <=> alpha-Isopropylmalate (R10170, EC 4.2.1.33). Catalysed by 3-isopropylmalate/(R)-2-methylmalate dehydratase large subunit: leuC; 3-isopropylmalate/(R)-2-methylmalate dehydratase small subunit: leuD.
* L-Aspartate <=> Oxaloacetate. L-Aspartate + 2-Oxoglutarate <=> Oxaloacetate + L-Glutamate (R00355, EC 2.6.1.1). Catalysed by aspartate aminotransferase: GFH48_17605.
* L-Aspartate => L-Asparagine. ATP + L-Aspartate + L-Glutamine + H2O <=> AMP + Diphosphate + L-Asparagine + L-Glutamate (R00578, EC 6.3.5.4). Catalysed by asparagine synthase (glutamine-hydrolysing): asnB (GFH48_34970), asnB (GFH48_37170).
* L-Glutamate => L-Glutamine. ATP + L-Glutamate + Ammonia <=> ADP + Orthophosphate + L-Glutamine (R00253, EC 6.3.1.2). Catalysed by glutamine synthetase: glnA (GFH48_28775), GFH48_28915, glnA (GFH48_28960), GFH48_32370.
* L-Glutamine => L-Glutamate. 2 L-Glutamate + NADP+ <=> L-Glutamine + 2-Oxoglutarate + NADPH + H+ (R00114, EC 1.4.1.13). Catalysed by glutamate synthase (NADPH) large chain: gltB (GFH48_29815); glutamate synthase (NADPH) small chain: gltD (GFH48_29820), gltD (GFH48_30185).
* L-Threonine <=> Glycine. L-Threonine <=> Glycine + Acetaldehyde (R00751, EC 4.1.2.48). Catalysed by threonine aldolase: GFH48_35915.
* Glycine <=> L-Serine. 5,10-Methylenetetrahydrofolate + Glycine + H2O <=> Tetrahydrofolate + L-Serine (R00945, EC 2.1.2.1). Catalysed by glycine hydroxymethyltransferase: GFH48_13615, GFH48_14125, GFH48_16785.
* L-Serine => Pyruvate. L-Serine <=> Pyruvate + Ammonia (R00220, EC 4.3.1.17). Catalysed by L-serine dehydratase: GFH48_13620.
* 2-Oxoglutarate <=> L-Glutamate. L-Alanine + 2-Oxoglutarate <=> Pyruvate + L-Glutamate (R00258, EC 2.6.1.2). Catalysed by alanine-synthesizing transaminase: GFH48_10275, GFH48_15965.
* (S)-1-Pyrroline-5-carboxylate => L-Proline. L-Proline + NAD+ <=> (S)-1-Pyrroline-5-carboxylate + NADH + H+ (R01248, EC 1.5.1.2). Catalysed by pyrroline-5-carboxylate reductase: proC.
* O-Phospho-L-serine => L-Cysteine. O-Phospho-L-serine + Hydrogen sulfide <=> L-Cysteine + Orthophosphate (R07274, EC 2.5.1.47). Catalysed by cysteine synthase: GFH48_36215.
* L-Histidinol => L-Histidine. L-Histidinol + 2 NAD+ + H2O <=> L-Histidine + 2 NADH + 2 H+ (R01158, EC 1.1.1.23). Catalysed by histidinol dehydrogenase: hisD.
* L-Leucine <=> 4-Methyl-2-oxopentanoate. L-Leucine + 2-Oxoglutarate <=> 4-Methyl-2-oxopentanoate + L-Glutamate (R01090, EC 2.6.1.42). Catalysed by branched-chain amino acid aminotransferase: GFH48_13340, GFH48_32810.

Modules complete in this genome
* Valine/isoleucine biosynthesis, pyruvate => valine / 2-oxobutanoate => isoleucine (M00019)
* Serine biosynthesis, glycerate-3P => serine (M00020)
* Histidine biosynthesis, PRPP => histidine (M00026)
* Ornithine biosynthesis, glutamate => ornithine (M00028)
* Ectoine biosynthesis, aspartate => ectoine (M00033)
* Cysteine biosynthesis, homocysteine + serine => cysteine (M00338)
* Citrate cycle, first carbon oxidation, oxaloacetate => 2-oxoglutarate (M00010)
* Glycolysis, core module involving three-carbon compounds (M00002)
* Pentose phosphate pathway, non-oxidative phase, fructose-6P => ribose-5P (M00007)
* Proline biosynthesis, glutamate => proline (M00015)
* Lysine biosynthesis, succinyl-DAP pathway, aspartate => lysine (M00016)
* Threonine biosynthesis, aspartate => homoserine => threonine (M00018)
* Isoleucine biosynthesis, threonine => 2-oxobutanoate => isoleucine (M00570)
* Leucine biosynthesis, 2-oxoisovalerate => 2-oxoisocaproate (M00432)
* Arginine biosynthesis, ornithine => arginine (M00844)
